A KEGG organism pathway
Organism: Alteromonas stellipolaris LMG 21861 (Prokaryotes > Bacteria > other Gammaproteobacteria > Alteromonas)
Genes are placed on KEGG's reference pathway by orthology. The organism may not use every step.

[Reactions]
5-Oxopentanoate <=> Glutarate. 5-Oxopentanoate + NAD+ + H2O <=> Glutarate + NADH + H+ (R02401, EC 1.2.1.20). Catalysed by succinate-semialdehyde dehydrogenase / glutarate-semialdehyde dehydrogenase: AVL57_20365.
Crotonoyl-CoA => (S)-3-Hydroxybutanoyl-CoA. (S)-3-Hydroxybutanoyl-CoA <=> Crotonoyl-CoA + H2O (R03026, EC 4.2.1.17). Catalysed by 3-hydroxyacyl-CoA dehydrogenase / enoyl-CoA hydratase / 3-hydroxybutyryl-CoA epimerase: fadJ (AVL57_10050); 3-hydroxyacyl-CoA dehydrogenase / enoyl-CoA hydratase / 3-hydroxybutyryl-CoA epimerase / enoyl-CoA isomerase: fadB (AVL57_03925).
(S)-3-Hydroxybutanoyl-CoA <=> Acetoacetyl-CoA. (S)-3-Hydroxybutanoyl-CoA + NAD+ <=> Acetoacetyl-CoA + NADH + H+ (R01975, EC 1.1.1.35). Catalysed by 3-hydroxyacyl-CoA dehydrogenase / enoyl-CoA hydratase / 3-hydroxybutyryl-CoA epimerase: fadJ; 3-hydroxyacyl-CoA dehydrogenase / enoyl-CoA hydratase / 3-hydroxybutyryl-CoA epimerase / enoyl-CoA isomerase: fadB.
Acetoacetyl-CoA => Acetyl-CoA. 2 Acetyl-CoA <=> CoA + Acetoacetyl-CoA (R00238, EC 2.3.1.9). Catalysed by acetyl-CoA C-acetyltransferase: AVL57_08270.
L-Lysine <=> D-Lysine (R00460, EC 5.1.1.10). Catalysed by amino-acid racemase: AVL57_20505.
(R)-2-Hydroxyglutarate <=> 2-Oxoglutarate (R13036, EC 1.1.-.-). Catalysed by (R)-2-hydroxyglutarate dehydrogenase: AVL57_07745.
[Dihydrolipoyllysine-residue succinyltransferase] S-glutaryldihydrolipoyllysine => Glutaryl-CoA. Glutaryl-CoA + Enzyme N6-(dihydrolipoyl)lysine <=> CoA + [Dihydrolipoyllysine-residue succinyltransferase] S-glutaryldihydrolipoyllysine (R02571, EC 2.3.1.61). Catalysed by 2-oxoglutarate dehydrogenase E2 component (dihydrolipoamide succinyltransferase): AVL57_11600.
Enzyme N6-(dihydrolipoyl)lysine => Enzyme N6-(lipoyl)lysine. Enzyme N6-(dihydrolipoyl)lysine + NAD+ <=> Enzyme N6-(lipoyl)lysine + NADH + H+ (R07618, EC 1.8.1.4). Catalysed by dihydrolipoyl dehydrogenase: AVL57_16245.
D-Lysine <=> 6-Amino-2-oxohexanoate. D-Lysine + 2-Oxo acid <=> 6-Amino-2-oxohexanoate + D-Amino acid (R02851, EC 2.6.1.21). Catalysed by D-alanine transaminase: AVL57_07285.
4-Trimethylammoniobutanal => 4-Trimethylammoniobutanoate. 4-Trimethylammoniobutanal + NAD+ + H2O <=> 4-Trimethylammoniobutanoate + NADH + H+ (R03283, EC 1.2.1.3). Catalysed by aldehyde dehydrogenase (NAD+): AVL57_03670.
4-Trimethylammoniobutanoate => Carnitine. 4-Trimethylammoniobutanoate + 2-Oxoglutarate + Oxygen <=> Carnitine + Succinate + CO2 (R02397, EC 1.14.11.1). Catalysed by gamma-butyrobetaine dioxygenase: AVL57_10495.

This pathway is Lysine degradation - Alteromonas stellipolaris LMG 21861.
KEGG pathway asq00310
Class: Metabolism > Amino acid metabolism
